Riboflavin metabolism in an organism or community that the file does not name
Subsystem of Bacteroides_SEED_model (alejandrocs98/masters-thesis), a genome-scale metabolic model of an organism or community that the file does not name. It holds 8 reactions and 6 genes.
The model file names no subsystems; reactions are grouped by the subsystem or pathway that their identifiers have in BiGG, VMH, KEGG or MetaCyc, so a group may be only a fragment of its pathway.

1. D ribulose 5 phosphate formate lyase L 3 4 dihydroxybutan 2 one 4 phosphate forming (rxn05040_c0), EC 4.1.99.12
   D-Ribulose5-phosphate -> Formate + H+ + 3-4-dihydroxy-2-butanone4-phosphate  (cytosol_0)
   Genes: BcWH2_05242 and BcWH2_05242

2. 5 amino 6 D ribitylaminouracil butanedionetransferase (rxn03080_c0), EC 2.5.1.78
   4--1-D-Ribitylamino-5-aminouracil + 3-4-dihydroxy-2-butanone4-phosphate <-> 2 H2O + Phosphate + H+ + 6-7-Dimethyl-8--1-D-ribityllumazine  (cytosol_0)
   Genes: BcWH2_04636

3. 6 7 Dimethyl 8 1 D ribityllumazine 6 7 dimethyl 8 1 D ribityllumazine 2 3 butanediyltransferase (rxn00048_c0), EC 2.5.1.9
   H+ + 2 6-7-Dimethyl-8--1-D-ribityllumazine -> Riboflavin + 4--1-D-Ribitylamino-5-aminouracil  (cytosol_0)
   Genes: BcWH2_01360

4. ATP:riboflavin 5'-phosphotransferase (rxn00392_c0), EC 2.7.1.26
   ATP + Riboflavin <-> ADP + FMN + H+  (cytosol_0)
   Genes: BcWH2_01149 and BcWH2_01149

5. ATP:FMN adenylyltransferase (rxn00122_c0), EC 2.7.7.2
   ATP + FMN -> PPi + FAD  (cytosol_0)
   Genes: BcWH2_01149 and BcWH2_01149

6. GTP 7 8 8 9 dihydrolase diphosphate forming (rxn00300_c0), EC 3.5.4.25
   3 H2O + GTP -> PPi + Formate + 3 H+ + 2,5-Diamino-6-(5'-phosphoribosylamino)-4-pyrimidineone  (cytosol_0)
   Genes: BcWH2_05242

7. 2 5 Diamino 6 hydroxy 4 5 phosphoribosylamino pyrimidine 2 aminohydrolase (rxn02475_c0), EC 3.5.4.26
   H2O + H+ + 2,5-Diamino-6-(5'-phosphoribosylamino)-4-pyrimidineone -> NH3 + 5-Amino-6--5-phosphoribosylaminouracil  (cytosol_0)
   Genes: (BcWH2_00016 and BcWH2_00016) or BcWH2_04109

8. 5-amino-6-(5-phosphoribitylamino)uracil:NADP+ 1'-oxidoreductase (rxn02474_c0), EC 1.1.1.193
   NADP + 5-Amino-6--5-phosphoribitylaminouracil <-> NADPH + H+ + 5-Amino-6--5-phosphoribosylaminouracil  (cytosol_0)
   Genes: BcWH2_00016 or BcWH2_00016

Genes: BcWH2_05242, BcWH2_01149, BcWH2_04636, BcWH2_01360, BcWH2_00016, BcWH2_04109